Cardiolipin Biosynthesis CL(18:1(9Z)/14:0/14:0/18:0) (SMP0291288)

Organism: Mus musculus
Category: Metabolite Pathway / Metabolic

Summary
Cardiolipin (CL) is an important component of the inner mitochondrial membrane where it constitutes about 20% of the total lipid composition. It is essential for the optimal function of numerous enzymes that are involved in mitochondrial energy metabolism (Wikipedia). Cardiolipin biosynthesis occurs mainly in the mitochondria, but there also exists an alternative synthesis route for CDP-diacylglycerol that takes place in the endoplasmic reticulum. This second route may supplement this pathway. All membrane-localized enzymes are coloured dark green in the image. First, dihydroxyacetone phosphate (or glycerone phosphate) from glycolysis is used by the cytosolic enzyme glycerol-3-phosphate dehydrogenase [NAD(+)] to synthesize sn-glycerol 3-phosphate. Second, the mitochondrial outer membrane enzyme glycerol-3-phosphate acyltransferase esterifies an acyl-group to the sn-1 position of sn-glycerol 3-phosphate to form 1-acyl-sn-glycerol 3-phosphate (lysophosphatidic acid or LPA). Third, the enzyme 1-acyl-sn-glycerol-3-phosphate acyltransferase converts LPA into phosphatidic acid (PA or 1,2-diacyl-sn-glycerol 3-phosphate) by esterifying an acyl-group to the sn-2 position of the glycerol backbone. PA is then transferred to the inner mitochondrial membrane to continue cardiolipin synthesis. Fourth, magnesium-dependent phosphatidate cytidylyltransferase catalyzes the conversion of PA into CDP-diacylglycerol. Fifth, CDP-diacylglycerol--glycerol-3-phosphate 3-phosphatidyltransferase synthesizes phosphatidylglycerophosphate (PGP). Sixth, phosphatidylglycerophosphatase and protein-tyrosine phosphatase dephosphorylates PGP to form phosphatidylglycerol (PG). Last, cardiolipin synthase catalyzes the synthesis of cardiolipin by transferring a phosphatidyl group from a second CDP-diacylglycerol to PG. It requires a divalent metal cation cofactor.

Reactions among these elements
1. Dihydroxyacetone phosphate + NADH => Glycerol 3-phosphate + NAD; enzyme: Glycerol-3-phosphate dehydrogenase [NAD(+)], cytoplasmic (Gpd1)
2. Oleoyl-CoA + Glycerol 3-phosphate => Coenzyme A + LysoPA(18:1(9Z)/0:0); enzyme: Glycerol-3-phosphate acyltransferase (Gpam), glycerol-3-phosphate acyltransferase

Proteins
Glycerol-3-phosphate dehydrogenase [NAD(+)], cytoplasmic (Gpd1, P13707); Glycerol-3-phosphate dehydrogenase [NAD(+)], cytoplasmic (Gpd1, Q5DTS5); 1-Acyl-sn-glycerol-3-phosphate acyltransferase epsilon (Agpat5, Q9D1E8); 1-acyl-sn-glycerol-3-phosphate acyltransferase epsilon (Agpat5, Q8CGN6); Phosphatidate cytidylyltransferase 2 (Cds2, Q99L43); Phosphatidate cytidylyltransferase 2 (Cds2, Q6NSU1); CDP-diacylglycerol--glycerol-3-phosphate 3-phosphatidyltransferase, mitochondrial (Pgs1, Q8BHF7); CDP-diacylglycerol--glycerol-3-phosphate 3-phosphatidyltransferase, mitochondrial (Pgs1, Q8R4R7); Phosphatidylglycerophosphatase and protein-tyrosine phosphatase 1 (Ptpmt1, Q66GT5); Phosphatidylglycerophosphatase and protein-tyrosine phosphatase 1 (Ptpmt1, Q9D622); Glycerol-3-phosphate acyltransferase; Cardiolipin synthase

Genes in the diagram
Gpam, Crls1

Metabolites
CDP-DG(14:0/18:0); CDP-DG(18:1(9Z)/14:0); Coenzyme A; Cytidine monophosphate; Cytidine triphosphate; Dihydroxyacetone phosphate; Glycerol 3-phosphate; Hydrogen Ion; LysoPA(18:1(9Z)/0:0); NAD; NADH; Oleoyl-CoA; PA(18:1(9Z)/14:0); PG(16:0/16:0); PGP(18:1(9Z)/14:0); Phosphate; Pyrophosphate; Tetradecanoyl-CoA ; Water

References
PMID 3027100, PMID 3755721, PMID 3015943, PMID 1721057, PMID 16682971, PMID 16141072